# Metabolic pathways - Brevibacterium linens BS258 (part 2 of 7)
KEGG pathway bly01100
Organism: Brevibacterium linens BS258 (Prokaryotes > Bacteria > Actinomycetota > Brevibacterium)
Derived from the reference map by orthology, which does not show that the pathway is active here.

NAD biosynthesis, aspartate => quinolinate => NAD (module M00115, complete in this genome)
(2) Iminoaspartate <=> Quinolinate. Quinolinate + 2 H2O + Orthophosphate <=> Iminoaspartate + Glycerone phosphate (R04292, EC 2.5.1.72). Catalysed by quinolinate synthase: A2T55_13405.
(3) Quinolinate <=> Nicotinate D-ribonucleotide. Nicotinate D-ribonucleotide + Diphosphate + CO2 <=> Quinolinate + 5-Phospho-alpha-D-ribose 1-diphosphate (R03348, EC 2.4.2.19). Catalysed by nicotinate-nucleotide pyrophosphorylase (carboxylating): A2T55_13415.
(4) Nicotinate D-ribonucleotide <=> Deamino-NAD+. ATP + Nicotinate D-ribonucleotide <=> Diphosphate + Deamino-NAD+ (R03005, EC 2.7.7.18). Catalysed by nicotinate-nucleotide adenylyltransferase: A2T55_08485.
(5) Deamino-NAD+ <=> NAD+. ATP + Deamino-NAD+ + Ammonia <=> AMP + Diphosphate + NAD+ (R00189, EC 6.3.1.5). Catalysed by NAD+ synthase: A2T55_10235.

C5 isoprenoid biosynthesis, mevalonate pathway (module M00095, complete in this genome)
(1) Acetyl-CoA <=> Acetoacetyl-CoA. Reaction R00238 (A2T55_01530, A2T55_02190, A2T55_05085, A2T55_08250, A2T55_09425, A2T55_10810, A2T55_03290), as in step 28 of module M00087.
(2) Acetoacetyl-CoA + Acetyl-CoA <=> (S)-3-Hydroxy-3-methylglutaryl-CoA. (S)-3-Hydroxy-3-methylglutaryl-CoA + CoA <=> Acetyl-CoA + H2O + Acetoacetyl-CoA (R01978, EC 2.3.3.10). Catalysed by hydroxymethylglutaryl-CoA synthase: A2T55_00980.
(3) (S)-3-Hydroxy-3-methylglutaryl-CoA <=> (R)-Mevalonate. (R)-Mevalonate + CoA + 2 NADP+ <=> (S)-3-Hydroxy-3-methylglutaryl-CoA + 2 NADPH + 2 H+ (R02082, EC 1.1.1.34). Catalysed by hydroxymethylglutaryl-CoA reductase (NADPH): A2T55_00985.
(4) (R)-Mevalonate <=> (R)-5-Phosphomevalonate. ATP + (R)-Mevalonate <=> ADP + (R)-5-Phosphomevalonate (R02245, EC 2.7.1.36). Catalysed by mevalonate kinase: A2T55_01005.
(5) (R)-5-Phosphomevalonate <=> (R)-5-Diphosphomevalonate. ATP + (R)-5-Phosphomevalonate <=> ADP + (R)-5-Diphosphomevalonate (R03245, EC 2.7.4.2). Catalysed by phosphomevalonate kinase: A2T55_00995.
(6) (R)-5-Diphosphomevalonate <=> Isopentenyl diphosphate. ATP + (R)-5-Diphosphomevalonate <=> ADP + Orthophosphate + Isopentenyl diphosphate + CO2 (R01121, EC 4.1.1.33). Catalysed by diphosphomevalonate decarboxylase: A2T55_01000.
(7) Isopentenyl diphosphate <=> Dimethylallyl diphosphate (R01123, EC 5.3.3.2). Catalysed by isopentenyl-diphosphate Delta-isomerase: A2T55_00990.

UDP-MurNAc biosynthesis, Fru-6P => UDP-MurNAc (module M00995, complete in this genome)
(1) D-Fructose 6-phosphate <=> D-Glucosamine 6-phosphate. L-Glutamine + D-Fructose 6-phosphate <=> L-Glutamate + D-Glucosamine 6-phosphate (R00768, EC 2.6.1.16). Catalysed by glutamine---fructose-6-phosphate transaminase (isomerizing): A2T55_13255.
(2) D-Glucosamine 6-phosphate <=> alpha-D-Glucosamine 1-phosphate. alpha-D-Glucosamine 1-phosphate <=> D-Glucosamine 6-phosphate (R02060, EC 5.4.2.10). Catalysed by phosphoglucosamine mutase: A2T55_13290.
(3) alpha-D-Glucosamine 1-phosphate <=> N-Acetyl-alpha-D-glucosamine 1-phosphate. Acetyl-CoA + alpha-D-Glucosamine 1-phosphate <=> CoA + N-Acetyl-alpha-D-glucosamine 1-phosphate (R05332, EC 2.3.1.157). Catalysed by bifunctional UDP-N-acetylglucosamine pyrophosphorylase / glucosamine-1-phosphate N-acetyltransferase: glmU (A2T55_06325).
(4) N-Acetyl-alpha-D-glucosamine 1-phosphate <=> UDP-N-acetyl-alpha-D-glucosamine. UTP + N-Acetyl-alpha-D-glucosamine 1-phosphate <=> Diphosphate + UDP-N-acetyl-alpha-D-glucosamine (R00416, EC 2.7.7.23). Catalysed by bifunctional UDP-N-acetylglucosamine pyrophosphorylase / glucosamine-1-phosphate N-acetyltransferase: glmU.
(5) UDP-N-acetyl-alpha-D-glucosamine <=> UDP-N-acetyl-3-(1-carboxyvinyl)-D-glucosamine. Phosphoenolpyruvate + UDP-N-acetyl-alpha-D-glucosamine <=> UDP-N-acetyl-3-(1-carboxyvinyl)-D-glucosamine + Orthophosphate (R00660, EC 2.5.1.7). Catalysed by UDP-N-acetylglucosamine 1-carboxyvinyltransferase: A2T55_08235, A2T55_12045.
(6) UDP-N-acetyl-3-(1-carboxyvinyl)-D-glucosamine <=> UDP-N-acetylmuramate. UDP-N-acetylmuramate + NAD+ <=> UDP-N-acetyl-3-(1-carboxyvinyl)-D-glucosamine + NADH + H+ (R03191, EC 1.3.1.98). Catalysed by UDP-N-acetylmuramate dehydrogenase: A2T55_05760. Alternatively: UDP-N-acetylmuramate + NADP+ <=> UDP-N-acetyl-3-(1-carboxyvinyl)-D-glucosamine + NADPH + H+ (R03192, EC 1.3.1.98). Catalysed by UDP-N-acetylmuramate dehydrogenase: A2T55_05760.

Ornithine biosynthesis, glutamate => ornithine (module M00028, complete in this genome)
(1) L-Glutamate <=> N-Acetyl-L-glutamate. Acetyl-CoA + L-Glutamate <=> CoA + N-Acetyl-L-glutamate (R00259, EC 2.3.1.1). Catalysed by amino-acid N-acetyltransferase: A2T55_05315; glutamate N-acetyltransferase / amino-acid N-acetyltransferase: A2T55_11105; N-acetylglutamate synthase: A2T55_07855.
(2) N-Acetyl-L-glutamate <=> N-Acetyl-L-glutamate 5-phosphate. ATP + N-Acetyl-L-glutamate <=> ADP + N-Acetyl-L-glutamate 5-phosphate (R02649, EC 2.7.2.8). Catalysed by acetylglutamate kinase: A2T55_11100.
(3) N-Acetyl-L-glutamate 5-phosphate <=> N-Acetyl-L-glutamate 5-semialdehyde. N-Acetyl-L-glutamate 5-semialdehyde + Orthophosphate + NADP+ <=> N-Acetyl-L-glutamate 5-phosphate + NADPH + H+ (R03443, EC 1.2.1.38). Catalysed by N-acetyl-gamma-glutamyl-phosphate reductase: A2T55_11110.
(4) N-Acetyl-L-glutamate 5-semialdehyde <=> N-Acetylornithine. N-Acetylornithine + 2-Oxoglutarate <=> N-Acetyl-L-glutamate 5-semialdehyde + L-Glutamate (R02283, EC 2.6.1.11). Catalysed by acetylornithine/N-succinyldiaminopimelate aminotransferase: argD.
(5) N-Acetylornithine <=> L-Ornithine. N-Acetylornithine + H2O <=> Acetate + L-Ornithine (R00669, EC 3.5.1.16). Catalysed by acetylornithine deacetylase: A2T55_00555. Alternatively: N-Acetylornithine + L-Glutamate <=> L-Ornithine + N-Acetyl-L-glutamate (R02282, EC 2.3.1.35). Catalysed by glutamate N-acetyltransferase / amino-acid N-acetyltransferase: A2T55_11105.

Pyrimidine deoxyribonucleotide biosynthesis, UDP => dTTP (module M00938, complete in this genome)
(1) UDP <=> dUDP. Reaction R02018 (A2T55_12800, A2T55_12795), as in step 7 of module M00053.
(2) dUDP <=> dUTP. Reaction R02331 (A2T55_08430), as in step 8 of module M00053.
(3) dUTP <=> dUMP. dUTP + H2O <=> dUMP + Diphosphate (R02100, EC 3.6.1.23). Catalysed by dUTP diphosphatase: A2T55_10490.
(4) dUMP <=> dTMP. 5,10-Methylenetetrahydrofolate + dUMP + NADPH + H+ <=> Tetrahydrofolate + dTMP + NADP+ (R06613, EC 2.1.1.148). Catalysed by thymidylate synthase (FAD): A2T55_12160.
(5) dTMP <=> dTDP. ATP + dTMP <=> ADP + dTDP (R02094, EC 2.7.4.9). Catalysed by dTMP kinase: A2T55_05060.
(6) dTDP <=> dTTP. ATP + dTDP <=> ADP + dTTP (R02093, EC 2.7.4.6). Catalysed by nucleoside-diphosphate kinase: A2T55_08430.

Betaine degradation, bacteria, betaine => pyruvate (module M00975, complete in this genome)
(1) Betaine <=> N,N-Dimethylglycine. Betaine + NADH + H+ + Oxygen <=> N,N-Dimethylglycine + NAD+ + Formaldehyde + H2O (R13016, EC 1.14.13.251). Catalysed by glycine betaine monooxygenase A: A2T55_01510; glycine betaine monooxygenase B: A2T55_00270, A2T55_01515.
(2) N,N-Dimethylglycine <=> Sarcosine. N,N-Dimethylglycine + Tetrahydrofolate + Oxygen <=> Sarcosine + 5,10-Methylenetetrahydrofolate + Hydrogen peroxide (R01564, EC 1.5.3.10). Catalysed by dimethylglycine oxidase: A2T55_01520.
(3) Sarcosine <=> Glycine. Sarcosine + H2O + Oxygen <=> Glycine + Formaldehyde + Hydrogen peroxide (R00610, EC 1.5.3.1). Catalysed by sarcosine oxidase: A2T55_13700; sarcosine oxidase, subunit alpha: A2T55_01330; sarcosine oxidase, subunit beta: A2T55_01320; sarcosine oxidase, subunit delta: A2T55_01325; sarcosine oxidase, subunit gamma: A2T55_01335. Alternatively: Sarcosine + Tetrahydrofolate + Oxygen <=> Glycine + 5,10-Methylenetetrahydrofolate + Hydrogen peroxide (R12967, EC 1.5.3.24). Catalysed by sarcosine oxidase, subunit alpha: A2T55_01330; sarcosine oxidase, subunit beta: A2T55_01320; sarcosine oxidase, subunit delta: A2T55_01325; sarcosine oxidase, subunit gamma: A2T55_01335.
(4) Glycine <=> L-Serine. 5,10-Methylenetetrahydrofolate + Glycine + H2O <=> Tetrahydrofolate + L-Serine (R00945, EC 2.1.2.1). Catalysed by glycine hydroxymethyltransferase: A2T55_01315, A2T55_06110.
(5) L-Serine <=> Pyruvate. L-Serine <=> Pyruvate + Ammonia (R00220, EC 4.3.1.17, 4.3.1.19). Catalysed by L-serine dehydratase: A2T55_01340, A2T55_02735; threonine dehydratase: A2T55_01385, A2T55_15775.

Adenine ribonucleotide degradation, AMP => Urate (module M00958, complete in this genome)
(1) AMP <=> IMP. Reaction R00181. No gene is listed for this step.
(2) IMP <=> Inosine. IMP + H2O <=> Inosine + Orthophosphate (R01126, EC 3.1.3.5). Catalysed by 5'-nucleotidase: A2T55_13315; 5'-nucleotidase: A2T55_05150.
(3) From the substrate of step 1: AMP <=> Adenosine. AMP + H2O <=> Adenosine + Orthophosphate (R00183, EC 3.1.3.5). Catalysed by 5'-nucleotidase: A2T55_13315; 5'-nucleotidase: A2T55_05150.
(4) Adenosine <=> Inosine. Adenosine + H2O <=> Inosine + Ammonia (R01560, EC 3.5.4.4). Catalysed by adenosine deaminase: A2T55_12745; purine-nucleoside/S-methyl-5'-thioadenosine phosphorylase / adenosine deaminase: A2T55_10615.
(5) Inosine <=> Hypoxanthine. Inosine + Orthophosphate <=> Hypoxanthine + alpha-D-Ribose 1-phosphate (R01863, EC 2.4.2.1). Catalysed by purine-nucleoside phosphorylase: A2T55_13015; purine-nucleoside/S-methyl-5'-thioadenosine phosphorylase / adenosine deaminase: A2T55_10615.
(6) Hypoxanthine <=> Xanthine. Hypoxanthine + NAD+ + H2O <=> Xanthine + NADH + H+ (R01768, EC 1.17.1.4). Catalysed by xanthine dehydrogenase YagR molybdenum-binding subunit: A2T55_13960; xanthine dehydrogenase YagS FAD-binding subunit: A2T55_13955; xanthine dehydrogenase small subunit: A2T55_04425; xanthine dehydrogenase large subunit: A2T55_04430; xanthine dehydrogenase YagT iron-sulfur-binding subunit: A2T55_13950.
(7) Xanthine <=> Urate. Xanthine + NAD+ + H2O <=> Urate + NADH + H+ (R02103, EC 1.17.1.4). Catalysed by xanthine dehydrogenase YagR molybdenum-binding subunit: A2T55_13960; xanthine dehydrogenase YagS FAD-binding subunit: A2T55_13955; xanthine dehydrogenase small subunit: A2T55_04425; xanthine dehydrogenase large subunit: A2T55_04430; xanthine dehydrogenase YagT iron-sulfur-binding subunit: A2T55_13950.

Guanine ribonucleotide biosynthesis, IMP => GDP,GTP (module M00050, complete in this genome)
(1) IMP <=> Xanthosine 5'-phosphate. IMP + NAD+ + H2O <=> Xanthosine 5'-phosphate + NADH + H+ (R01130, EC 1.1.1.205). Catalysed by IMP dehydrogenase: A2T55_13370, A2T55_13500.
(2) Xanthosine 5'-phosphate <=> GMP. ATP + Xanthosine 5'-phosphate + Ammonia <=> AMP + Diphosphate + GMP (R01230, EC 6.3.5.2). Catalysed by GMP synthase (glutamine-hydrolysing): A2T55_01110, guaA (A2T55_13355), A2T55_15075. Alternatively: ATP + Xanthosine 5'-phosphate + L-Glutamine + H2O <=> AMP + Diphosphate + GMP + L-Glutamate (R01231, EC 6.3.5.2). Catalysed by GMP synthase (glutamine-hydrolysing): A2T55_01110, guaA, A2T55_15075.
(3) GMP <=> GDP. ATP + GMP <=> ADP + GDP (R00332, EC 2.7.4.8). Catalysed by guanylate kinase: A2T55_09895.
(4) GDP <=> GTP. ATP + GDP <=> ADP + GTP (R00330, EC 2.7.4.6). Catalysed by nucleoside-diphosphate kinase: A2T55_08430.

Pyrimidine ribonucleotide biosynthesis, UMP => UDP/UTP,CDP/CTP (module M00052, complete in this genome)
(1) UMP <=> UDP. ATP + UMP <=> ADP + UDP (R00158, EC 2.7.4.22). Catalysed by uridylate kinase: pyrH (A2T55_11815).
(2) UDP <=> UTP. ATP + UDP <=> ADP + UTP (R00156, EC 2.7.4.6). Catalysed by nucleoside-diphosphate kinase: A2T55_08430.
(3) UTP <=> CTP. ATP + UTP + Ammonia <=> ADP + Orthophosphate + CTP (R00571, EC 6.3.4.2). Catalysed by CTP synthase: A2T55_10900. Alternatively: ATP + UTP + L-Glutamine + H2O <=> ADP + Orthophosphate + CTP + L-Glutamate (R00573, EC 6.3.4.2). Catalysed by CTP synthase: A2T55_10900.
(4) CTP <=> CDP. ATP + CDP <=> ADP + CTP (R00570, EC 2.7.4.6). Catalysed by nucleoside-diphosphate kinase: A2T55_08430.

Ectoine biosynthesis, aspartate => ectoine (module M00033, complete in this genome)
(1) L-Aspartate <=> 4-Phospho-L-aspartate. Reaction R00480 (A2T55_04915), as in step 1 of module M00016.
(2) 4-Phospho-L-aspartate <=> L-Aspartate 4-semialdehyde. Reaction R02291 (A2T55_04920), as in step 2 of module M00016.
(3) L-Aspartate 4-semialdehyde <=> L-2,4-Diaminobutanoate. L-Glutamate + L-Aspartate 4-semialdehyde <=> 2-Oxoglutarate + L-2,4-Diaminobutanoate (R06977, EC 2.6.1.76). Catalysed by diaminobutyrate-2-oxoglutarate transaminase: A2T55_02745.
(4) L-2,4-Diaminobutanoate <=> N(gamma)-Acetyldiaminobutyrate. L-2,4-Diaminobutanoate + Acetyl-CoA <=> N(gamma)-Acetyldiaminobutyrate + CoA (R06978, EC 2.3.1.178). Catalysed by L-2,4-diaminobutyric acid acetyltransferase: A2T55_02740.
(5) N(gamma)-Acetyldiaminobutyrate <=> Ectoine. N(gamma)-Acetyldiaminobutyrate <=> H2O + Ectoine (R06979, EC 4.2.1.108). Catalysed by L-ectoine synthase: ectC (A2T55_02750).

Pentose phosphate pathway, non-oxidative phase, fructose-6P => ribose-5P (module M00007, complete in this genome)
(1) D-Fructose 6-phosphate + D-Glyceraldehyde 3-phosphate <=> D-Erythrose 4-phosphate + D-Xylulose 5-phosphate (R01067, EC 2.2.1.1). Catalysed by transketolase: A2T55_09635.
(2) D-Erythrose 4-phosphate + D-Fructose 6-phosphate <=> Sedoheptulose 7-phosphate + D-Glyceraldehyde 3-phosphate. Sedoheptulose 7-phosphate + D-Glyceraldehyde 3-phosphate <=> D-Erythrose 4-phosphate + D-Fructose 6-phosphate (R08575, EC 2.2.1.2). Catalysed by transaldolase: A2T55_09640.
(3) Sedoheptulose 7-phosphate + D-Glyceraldehyde 3-phosphate <=> D-Ribose 5-phosphate + D-Xylulose 5-phosphate (R01641, EC 2.2.1.1). Catalysed by transketolase: A2T55_09635.
(4) D-Xylulose 5-phosphate <=> D-Ribulose 5-phosphate. D-Ribulose 5-phosphate <=> D-Xylulose 5-phosphate (R01529, EC 5.1.3.1). Catalysed by ribulose-phosphate 3-epimerase: A2T55_09860.
(5) D-Ribulose 5-phosphate <=> D-Ribose 5-phosphate. D-Ribose 5-phosphate <=> D-Ribulose 5-phosphate (R01056, EC 5.3.1.6). Catalysed by ribose 5-phosphate isomerase B: A2T55_08335.

Coenzyme A biosynthesis, pantothenate => CoA (module M00120, complete in this genome)
(1) Pantothenate <=> D-4'-Phosphopantothenate. ATP + Pantothenate <=> ADP + D-4'-Phosphopantothenate (R03018, EC 2.7.1.33). Catalysed by type I pantothenate kinase: A2T55_13260.
(2) D-4'-Phosphopantothenate <=> (R)-4'-Phosphopantothenoyl-L-cysteine. CTP + D-4'-Phosphopantothenate + L-Cysteine <=> CMP + Diphosphate + (R)-4'-Phosphopantothenoyl-L-cysteine (R04231, EC 6.3.2.5). Catalysed by phosphopantothenoylcysteine decarboxylase / phosphopantothenate---cysteine ligase: A2T55_09885.
(3) (R)-4'-Phosphopantothenoyl-L-cysteine <=> Pantetheine 4'-phosphate. (R)-4'-Phosphopantothenoyl-L-cysteine <=> Pantetheine 4'-phosphate + CO2 (R03269, EC 4.1.1.36). Catalysed by phosphopantothenoylcysteine decarboxylase / phosphopantothenate---cysteine ligase: A2T55_09885.
(4) Pantetheine 4'-phosphate <=> Dephospho-CoA. ATP + Pantetheine 4'-phosphate <=> Diphosphate + Dephospho-CoA (R03035, EC 2.7.7.3). Catalysed by pantetheine-phosphate adenylyltransferase: A2T55_11965.
(5) Dephospho-CoA <=> CoA. ATP + Dephospho-CoA <=> ADP + CoA (R00130, EC 2.7.1.24). Catalysed by dephospho-CoA kinase: A2T55_09715.

Biotin biosynthesis, pimeloyl-ACP/CoA => biotin (module M00123, complete in this genome)
(1) Pimeloyl-[acyl-carrier protein] <=> 8-Amino-7-oxononanoate. Pimeloyl-[acyl-carrier protein] + L-Alanine <=> 8-Amino-7-oxononanoate + Acyl-carrier protein + CO2 (R10124, EC 2.3.1.47). Catalysed by 8-amino-7-oxononanoate synthase: A2T55_06435.
(2) New starting compound: Pimeloyl-CoA <=> 8-Amino-7-oxononanoate. Pimeloyl-CoA + L-Alanine <=> 8-Amino-7-oxononanoate + CoA + CO2 (R03210, EC 2.3.1.47). Catalysed by 8-amino-7-oxononanoate synthase: A2T55_06435.
(3) 8-Amino-7-oxononanoate <=> 7,8-Diaminononanoate. S-Adenosyl-L-methionine + 8-Amino-7-oxononanoate <=> S-Adenosyl-4-methylthio-2-oxobutanoate + 7,8-Diaminononanoate (R03231, EC 2.6.1.62). Catalysed by adenosylmethionine---8-amino-7-oxononanoate aminotransferase: A2T55_06430.
(4) 7,8-Diaminononanoate <=> Dethiobiotin. ATP + 7,8-Diaminononanoate + CO2 <=> ADP + Orthophosphate + Dethiobiotin (R03182, EC 6.3.3.3). Catalysed by dethiobiotin synthetase: A2T55_06440.
(5) Dethiobiotin <=> Biotin. Dethiobiotin + Sulfur donor + 2 S-Adenosyl-L-methionine + 2 e- + 2 H+ <=> Biotin + 2 L-Methionine + 2 5'-Deoxyadenosine (R01078, EC 2.8.1.6). Catalysed by biotin synthase: A2T55_06425.

Adenine ribonucleotide biosynthesis, IMP => ADP,ATP (module M00049, complete in this genome)
(1) IMP <=> N6-(1,2-Dicarboxyethyl)-AMP. GTP + IMP + L-Aspartate <=> GDP + Orthophosphate + N6-(1,2-Dicarboxyethyl)-AMP (R01135, EC 6.3.4.4). Catalysed by adenylosuccinate synthase: A2T55_03385.
(2) N6-(1,2-Dicarboxyethyl)-AMP <=> AMP. N6-(1,2-Dicarboxyethyl)-AMP <=> Fumarate + AMP (R01083, EC 4.3.2.2). Catalysed by adenylosuccinate lyase: A2T55_16995.
(3) AMP <=> ADP. ATP + AMP <=> 2 ADP (R00127, EC 2.7.4.3). Catalysed by adenylate kinase: A2T55_06025.
(4) ADP <=> ATP. ATP + NDP <=> ADP + Nucleoside triphosphate (R00331, EC 2.7.4.6). Catalysed by nucleoside-diphosphate kinase: A2T55_08430.

C1-unit interconversion, prokaryotes (module M00140, complete in this genome)
(1) Tetrahydrofolate <=> 5,10-Methylenetetrahydrofolate. Reaction R00945 (A2T55_01315, A2T55_06110), as in step 4 of module M00975.
(2) 5,10-Methylenetetrahydrofolate <=> 5,10-Methenyltetrahydrofolate. 5,10-Methylenetetrahydrofolate + NADP+ <=> 5,10-Methenyltetrahydrofolate + NADPH (R01220, EC 1.5.1.5). Catalysed by methylenetetrahydrofolate dehydrogenase (NADP+) / methenyltetrahydrofolate cyclohydrolase: A2T55_06115.
(3) 5,10-Methenyltetrahydrofolate <=> 10-Formyltetrahydrofolate. 5,10-Methenyltetrahydrofolate + H2O <=> 10-Formyltetrahydrofolate + H+ (R01655, EC 3.5.4.9). Catalysed by methylenetetrahydrofolate dehydrogenase (NADP+) / methenyltetrahydrofolate cyclohydrolase: A2T55_06115.
(4) 10-Formyltetrahydrofolate <=> Tetrahydrofolate. Tetrahydrofolate + Formate + ATP <=> ADP + Orthophosphate + 10-Formyltetrahydrofolate (R00943, EC 6.3.4.3). Catalysed by formate--tetrahydrofolate ligase: A2T55_13680.

UDP-Glc biosynthesis, Glc => UDP-Glc (module M00549, complete in this genome)
(1) alpha-D-Glucose <=> alpha-D-Glucose 6-phosphate. Reaction R01786 (A2T55_03260), as in step 1 of module M00001. Alternatively: Reaction R02189 (A2T55_08925), as in step 1 of module M00001.
(2) alpha-D-Glucose 6-phosphate <=> D-Glucose 1-phosphate. D-Glucose 1-phosphate <=> alpha-D-Glucose 6-phosphate (R00959, EC 5.4.2.2). Catalysed by phosphoglucomutase: A2T55_02900.
(3) D-Glucose 1-phosphate <=> UDP-glucose. UTP + D-Glucose 1-phosphate <=> Diphosphate + UDP-glucose (R00289, EC 2.7.7.9). Catalysed by UTP--glucose-1-phosphate uridylyltransferase: A2T55_14580.

Betaine biosynthesis, choline => betaine (module M00555, complete in this genome)
(1) Choline <=> Betaine aldehyde. Choline + Oxygen <=> Betaine aldehyde + Hydrogen peroxide (R01022, EC 1.1.3.17). Catalysed by choline oxidase: A2T55_10975.
(2) Betaine aldehyde <=> Betaine. Betaine aldehyde + NAD+ + H2O <=> Betaine + NADH + 2 H+ (R02565, EC 1.2.1.8). Catalysed by betaine-aldehyde dehydrogenase: A2T55_10970. Alternatively: Betaine aldehyde + NADP+ + H2O <=> Betaine + NADPH + 2 H+ (R02566, EC 1.2.1.8). Catalysed by betaine-aldehyde dehydrogenase: A2T55_10970. Alternatively: Betaine aldehyde + Oxygen + H2O <=> Betaine + Hydrogen peroxide (R08211, EC 1.1.3.17). Catalysed by choline oxidase: A2T55_10975.

Glycine cleavage system (module M00621, complete in this genome)
(1) Glycine + Lipoylprotein <=> [Protein]-S8-aminomethyldihydrolipoyllysine + CO2 (R03425, EC 1.4.4.2). Catalysed by glycine cleavage system P protein (glycine dehydrogenase): A2T55_02720.
(2) [Protein]-S8-aminomethyldihydrolipoyllysine + Tetrahydrofolate <=> Dihydrolipoylprotein + 5,10-Methylenetetrahydrofolate + Ammonia (R04125, EC 2.1.2.10). Catalysed by glycine cleavage system T protein (aminomethyltransferase): A2T55_02725.
(3) Dihydrolipoylprotein <=> Lipoylprotein. Dihydrolipoylprotein + NAD+ <=> Lipoylprotein + NADH + H+ (R03815, EC 1.8.1.4). Catalysed by dihydrolipoyl dehydrogenase: A2T55_09000.
(4) From the substrate of step 2: Glycine + Tetrahydrofolate <=> Ammonia + 5,10-Methylenetetrahydrofolate. Glycine + Tetrahydrofolate + NAD+ <=> 5,10-Methylenetetrahydrofolate + Ammonia + CO2 + NADH + H+ (R01221, EC 1.4.1.27). Catalysed by glycine cleavage system P protein (glycine dehydrogenase): A2T55_02720; dihydrolipoyl dehydrogenase: A2T55_09000; glycine cleavage system T protein (aminomethyltransferase): A2T55_02725; glycine cleavage system H protein: A2T55_02730, A2T55_10755.

Galactose degradation, Leloir pathway, galactose => alpha-D-glucose-1P (module M00632, complete in this genome)
(1) D-Galactose <=> alpha-D-Galactose (R10619, EC 5.1.3.3). Catalysed by aldose 1-epimerase: A2T55_12095.
(2) alpha-D-Galactose <=> alpha-D-Galactose 1-phosphate. ATP + alpha-D-Galactose <=> ADP + alpha-D-Galactose 1-phosphate (R01092, EC 2.7.1.6). Catalysed by galactokinase: A2T55_12085.
(3) alpha-D-Galactose 1-phosphate + UDP-glucose <=> UDP-alpha-D-galactose + D-Glucose 1-phosphate. UDP-glucose + alpha-D-Galactose 1-phosphate <=> D-Glucose 1-phosphate + UDP-alpha-D-galactose (R00955, EC 2.7.7.12). Catalysed by UDPglucose--hexose-1-phosphate uridylyltransferase: A2T55_12090.
(4) UDP-alpha-D-galactose <=> UDP-glucose. UDP-glucose <=> UDP-alpha-D-galactose (R00291, EC 5.1.3.2). Catalysed by UDP-glucose 4-epimerase: A2T55_13720.

Leucine biosynthesis, 2-oxoisovalerate => 2-oxoisocaproate (module M00432, complete in this genome)
(1) 3-Methyl-2-oxobutanoic acid + Acetyl-CoA <=> alpha-Isopropylmalate. alpha-Isopropylmalate + CoA <=> Acetyl-CoA + 3-Methyl-2-oxobutanoic acid + H2O (R01213, EC 2.3.3.13). Catalysed by 2-isopropylmalate synthase: A2T55_10355.
(2) alpha-Isopropylmalate => (2R,3S)-3-Isopropylmalate. alpha-Isopropylmalate <=> 2-Isopropylmaleate + H2O (R03968, EC 4.2.1.33). Catalysed by 3-isopropylmalate/(R)-2-methylmalate dehydratase large subunit: A2T55_12055; 3-isopropylmalate/(R)-2-methylmalate dehydratase small subunit: A2T55_12050. Then: (2R,3S)-3-Isopropylmalate <=> 2-Isopropylmaleate + H2O (R04001, EC 4.2.1.33). Catalysed by 3-isopropylmalate/(R)-2-methylmalate dehydratase large subunit: A2T55_12055; 3-isopropylmalate/(R)-2-methylmalate dehydratase small subunit: A2T55_12050.
(3) (2R,3S)-3-Isopropylmalate <=> 4-Methyl-2-oxopentanoate. (2R,3S)-3-Isopropylmalate + NAD+ <=> (2S)-2-Isopropyl-3-oxosuccinate + NADH + H+ (R04426, EC 1.1.1.85). Catalysed by 3-isopropylmalate dehydrogenase: A2T55_12205. Then: 4-Methyl-2-oxopentanoate + CO2 <=> (2S)-2-Isopropyl-3-oxosuccinate (R01652). Non-enzymatic.

Lipoic acid biosynthesis, plants and bacteria, octanoyl-ACP => dihydrolipoyl-E2/H (module M00881, complete in this genome)
(1) Octanoyl-[acp] <=> [Lipoyl-carrier protein E2]-N6-octanoyl-L-lysine. Octanoyl-[acp] + Lipoyl-carrier protein E2 <=> [Lipoyl-carrier protein E2]-N6-octanoyl-L-lysine + Acyl-carrier protein (R12427, EC 2.3.1.181). Catalysed by lipoyl(octanoyl) transferase: A2T55_08985.
(2) [Lipoyl-carrier protein E2]-N6-octanoyl-L-lysine <=> Enzyme N6-(dihydrolipoyl)lysine. [Lipoyl-carrier protein E2]-N6-octanoyl-L-lysine + [Fe-S] cluster scaffold protein carrying a [4Fe-4S]2+ cluster + 2 S-Adenosyl-L-methionine + 2 Reduced [2Fe-2S] ferredoxin + 8 H+ <=> Enzyme N6-(dihydrolipoyl)lysine + [Fe-S] cluster scaffold protein + 2 Hydrogen sulfide + 4 Fe2+ + 2 L-Methionine + 2 5'-Deoxyadenosine + 2 Oxidized [2Fe-2S] ferredoxin (R12423, EC 2.8.1.8). Catalysed by lipoyl synthase: A2T55_08980.
(3) From the substrate of step 1: Octanoyl-[acp] <=> [Glycine cleavage system H]-N6-octanoyl-L-lysine. Octanoyl-[acp] + Glycine cleavage system H <=> [Glycine cleavage system H]-N6-octanoyl-L-lysine + Acyl-carrier protein (R12428, EC 2.3.1.181). Catalysed by lipoyl(octanoyl) transferase: A2T55_08985.
(4) [Glycine cleavage system H]-N6-octanoyl-L-lysine <=> Dihydrolipoylprotein. [Glycine cleavage system H]-N6-octanoyl-L-lysine + [Fe-S] cluster scaffold protein carrying a [4Fe-4S]2+ cluster + 2 S-Adenosyl-L-methionine + 2 Reduced [2Fe-2S] ferredoxin + 8 H+ <=> Dihydrolipoylprotein + [Fe-S] cluster scaffold protein + 2 Hydrogen sulfide + 4 Fe2+ + 2 L-Methionine + 2 5'-Deoxyadenosine + 2 Oxidized [2Fe-2S] ferredoxin (R12424, EC 2.8.1.8). Catalysed by lipoyl synthase: A2T55_08980.

Guanine ribonucleotide degradation, GMP => Urate (module M00959, complete in this genome)
(1) GMP <=> Guanosine. GMP + H2O <=> Guanosine + Orthophosphate (R01227, EC 3.1.3.5). Catalysed by 5'-nucleotidase: A2T55_13315; 5'-nucleotidase: A2T55_05150.
(2) Guanosine <=> Guanine. Guanosine + Orthophosphate <=> Guanine + alpha-D-Ribose 1-phosphate (R02147, EC 2.4.2.1). Catalysed by purine-nucleoside phosphorylase: A2T55_13015; purine-nucleoside/S-methyl-5'-thioadenosine phosphorylase / adenosine deaminase: A2T55_10615.
(3) Guanine <=> Xanthine. Guanine + H2O <=> Xanthine + Ammonia (R01676, EC 3.5.4.3). Catalysed by guanine deaminase: A2T55_04440.
(4) Xanthine <=> Urate. Reaction R02103 (A2T55_13960, A2T55_13955, A2T55_04425, A2T55_04430, A2T55_13950), as in step 7 of module M00958.

Thiamine salvage pathway, HMP/HET => TMP (module M00899, complete in this genome)
(1) 5-(2-Hydroxyethyl)-4-methylthiazole <=> 4-Methyl-5-(2-phosphooxyethyl)thiazole. ATP + 5-(2-Hydroxyethyl)-4-methylthiazole <=> ADP + 4-Methyl-5-(2-phosphooxyethyl)thiazole (R04448, EC 2.7.1.50). Catalysed by hydroxyethylthiazole kinase: A2T55_13450.
(2) New starting compound: 4-Amino-5-hydroxymethyl-2-methylpyrimidine <=> 4-Amino-2-methyl-5-(phosphooxymethyl)pyrimidine. ATP + 4-Amino-5-hydroxymethyl-2-methylpyrimidine <=> ADP + 4-Amino-2-methyl-5-(phosphooxymethyl)pyrimidine (R03471, EC 2.7.1.49). Catalysed by hydroxymethylpyrimidine/phosphomethylpyrimidine kinase: A2T55_13440.
(3) 4-Amino-2-methyl-5-(phosphooxymethyl)pyrimidine <=> 4-Amino-5-hydroxymethyl-2-methylpyrimidine diphosphate. ATP + 4-Amino-2-methyl-5-(phosphooxymethyl)pyrimidine <=> ADP + 4-Amino-5-hydroxymethyl-2-methylpyrimidine diphosphate (R04509, EC 2.7.4.7). Catalysed by hydroxymethylpyrimidine/phosphomethylpyrimidine kinase: A2T55_13440.
(4) 4-Amino-5-hydroxymethyl-2-methylpyrimidine diphosphate + 4-Methyl-5-(2-phosphooxyethyl)thiazole <=> Thiamin monophosphate. 4-Amino-5-hydroxymethyl-2-methylpyrimidine diphosphate + 4-Methyl-5-(2-phosphooxyethyl)thiazole <=> Diphosphate + Thiamin monophosphate (R03223, EC 2.5.1.3). Catalysed by thiamine-phosphate pyrophosphorylase: A2T55_07540, A2T55_13445.

Serine biosynthesis, glycerate-3P => serine (module M00020, complete in this genome)
(1) 3-Phospho-D-glycerate <=> 3-Phosphonooxypyruvate. 3-Phospho-D-glycerate + NAD+ <=> 3-Phosphonooxypyruvate + NADH + H+ (R01513, EC 1.1.1.95). Catalysed by D-3-phosphoglycerate dehydrogenase / 2-oxoglutarate reductase: A2T55_12220.
(2) 3-Phosphonooxypyruvate <=> O-Phospho-L-serine. O-Phospho-L-serine + 2-Oxoglutarate <=> 3-Phosphonooxypyruvate + L-Glutamate (R04173, EC 2.6.1.52). Catalysed by phosphoserine aminotransferase: A2T55_14640.
(3) O-Phospho-L-serine <=> L-Serine. O-Phospho-L-serine + H2O <=> L-Serine + Orthophosphate (R00582, EC 3.1.3.3). Catalysed by phosphoserine phosphatase: A2T55_09520.

C10-C20 isoprenoid biosynthesis, bacteria (module M00364, complete in this genome)
(1) Dimethylallyl diphosphate + Isopentenyl diphosphate <=> Geranyl diphosphate. Dimethylallyl diphosphate + Isopentenyl diphosphate <=> Diphosphate + Geranyl diphosphate (R01658, EC 2.5.1.1). Catalysed by geranylgeranyl diphosphate synthase, type I: A2T55_10720; geranylgeranyl diphosphate synthase, type II: A2T55_14055.
(2) Geranyl diphosphate + Isopentenyl diphosphate <=> trans,trans-Farnesyl diphosphate. Geranyl diphosphate + Isopentenyl diphosphate <=> Diphosphate + trans,trans-Farnesyl diphosphate (R02003, EC 2.5.1.10). Catalysed by geranylgeranyl diphosphate synthase, type I: A2T55_10720; geranylgeranyl diphosphate synthase, type II: A2T55_14055.
(3) trans,trans-Farnesyl diphosphate + Isopentenyl diphosphate <=> Geranylgeranyl diphosphate. trans,trans-Farnesyl diphosphate + Isopentenyl diphosphate <=> Diphosphate + Geranylgeranyl diphosphate (R02061, EC 2.5.1.29). Catalysed by geranylgeranyl diphosphate synthase, type I: A2T55_10720; geranylgeranyl diphosphate synthase, type II: A2T55_14055.

Proline biosynthesis, glutamate => proline (module M00015, complete in this genome)
(1) L-Glutamate <=> L-Glutamyl 5-phosphate. ATP + L-Glutamate <=> ADP + L-Glutamyl 5-phosphate (R00239, EC 2.7.2.11). Catalysed by glutamate 5-kinase: A2T55_08475.
(2) L-Glutamyl 5-phosphate <=> L-Glutamate 5-semialdehyde. L-Glutamate 5-semialdehyde + Orthophosphate + NADP+ <=> L-Glutamyl 5-phosphate + NADPH + H+ (R03313, EC 1.2.1.41). Catalysed by glutamate-5-semialdehyde dehydrogenase: A2T55_08480.
(3) L-Glutamate 5-semialdehyde <=> (S)-1-Pyrroline-5-carboxylate. L-Glutamate 5-semialdehyde <=> (S)-1-Pyrroline-5-carboxylate + H2O (R03314). Non-enzymatic.
(4) (S)-1-Pyrroline-5-carboxylate <=> L-Proline. L-Proline + NADP+ <=> (S)-1-Pyrroline-5-carboxylate + NADPH + H+ (R01251, EC 1.5.1.2). Catalysed by pyrroline-5-carboxylate reductase: A2T55_05465, A2T55_13675.

Arginine biosynthesis, ornithine => arginine (module M00844, complete in this genome)
(1) Carbamoyl phosphate + L-Ornithine <=> L-Citrulline. Carbamoyl phosphate + L-Ornithine <=> Orthophosphate + L-Citrulline (R01398, EC 2.1.3.3). Catalysed by ornithine carbamoyltransferase: A2T55_11090.
(2) L-Citrulline + L-Aspartate <=> N-(L-Arginino)succinate. ATP + L-Citrulline + L-Aspartate <=> AMP + Diphosphate + N-(L-Arginino)succinate (R01954, EC 6.3.4.5). Catalysed by argininosuccinate synthase: A2T55_15660.
(3) N-(L-Arginino)succinate <=> L-Arginine + Fumarate. N-(L-Arginino)succinate <=> Fumarate + L-Arginine (R01086, EC 4.3.2.1). Catalysed by argininosuccinate lyase: A2T55_11080.

GDP-Man biosynthesis, Fru-6P => GDP-Man (module M01000, complete in this genome)
(1) D-Fructose 6-phosphate <=> D-Mannose 6-phosphate. D-Mannose 6-phosphate <=> D-Fructose 6-phosphate (R00772, EC 5.3.1.8). Catalysed by mannose-6-phosphate isomerase: A2T55_07060.
(2) D-Mannose 6-phosphate <=> D-Mannose 1-phosphate (R01818, EC 5.4.2.8). Catalysed by phosphomannomutase: manB (A2T55_07110), A2T55_13020.
(3) D-Mannose 1-phosphate <=> GDP-mannose. GTP + D-Mannose 1-phosphate <=> Diphosphate + GDP-mannose (R00885, EC 2.7.7.13). Catalysed by mannose-1-phosphate guanylyltransferase: A2T55_12760.

Cysteine biosynthesis, serine => cysteine (module M00021, complete in this genome)
(1) L-Serine <=> O-Acetyl-L-serine. L-Serine + Acetyl-CoA <=> O-Acetyl-L-serine + CoA (R00586, EC 2.3.1.30). Catalysed by serine O-acetyltransferase: A2T55_12350.
(2) O-Acetyl-L-serine + Hydrogen sulfide <=> L-Cysteine. O-Acetyl-L-serine + Hydrogen sulfide <=> L-Cysteine + Acetate (R00897, EC 2.5.1.47). Catalysed by cysteine synthase: A2T55_12355.

Proline degradation, proline => glutamate (module M00970, complete in this genome)
(1) L-Proline <=> (S)-1-Pyrroline-5-carboxylate. L-Proline + Quinone <=> (S)-1-Pyrroline-5-carboxylate + Hydroquinone (R01253, EC 1.5.5.2). Catalysed by RHH-type transcriptional regulator, proline utilization regulon repressor / proline dehydrogenase / delta 1-pyrroline-5-carboxylate dehydrogenase: A2T55_04305.
(2) (S)-1-Pyrroline-5-carboxylate <=> L-Glutamate 5-semialdehyde. L-Glutamate 5-semialdehyde <=> (S)-1-Pyrroline-5-carboxylate + H2O (R03314). Non-enzymatic.
(3) L-Glutamate 5-semialdehyde <=> L-Glutamate. L-Glutamate 5-semialdehyde + NADP+ + H2O <=> L-Glutamate + NADPH + H+ (R13148, EC 1.2.1.88). Catalysed by RHH-type transcriptional regulator, proline utilization regulon repressor / proline dehydrogenase / delta 1-pyrroline-5-carboxylate dehydrogenase: A2T55_04305.

De novo purine biosynthesis, PRPP + glutamine => IMP (module M00048, partly present)
(1) 5-Phospho-alpha-D-ribose 1-diphosphate + L-Glutamine <=> 5-Phosphoribosylamine. 5-Phosphoribosylamine + Diphosphate + L-Glutamate <=> L-Glutamine + 5-Phospho-alpha-D-ribose 1-diphosphate + H2O (R01072, EC 2.4.2.14). Catalysed by amidophosphoribosyltransferase: A2T55_03715.
(2) 5-Phosphoribosylamine <=> 5'-Phosphoribosylglycinamide. ATP + 5-Phosphoribosylamine + Glycine <=> ADP + Orthophosphate + 5'-Phosphoribosylglycinamide (R04144, EC 6.3.4.13). Catalysed by phosphoribosylamine---glycine ligase: A2T55_03680.
(3) 5'-Phosphoribosylglycinamide <=> 5'-Phosphoribosyl-N-formylglycinamide. 10-Formyltetrahydrofolate + 5'-Phosphoribosylglycinamide <=> Tetrahydrofolate + 5'-Phosphoribosyl-N-formylglycinamide (R04325, EC 2.1.2.2). Catalysed by phosphoribosylglycinamide formyltransferase 1: A2T55_06290.
